bin_145 (David-Lee86/min-com-choc): L-phenylalanine degradation II (anaerobic)
Organism: an organism or community that the file does not name
3 reactions and 6 genes.

1. L-Phenylalanine:2-oxoglutarate aminotransferase
   L-phenylalanine + 2-oxoglutarate ⇌ 3-phenyl-2-oxopropanoate + L-glutamate  (cytosol)
   Genes: (bin_145_contig8_11164_11817_+) or (bin_145_contig8_11753_12304_+) or (bin_145_contig24_26972_27769_-) or (bin_145_contig24_26518_27000_-) or (bin_145_contig19_54432_55652_+) or (bin_145_contig7_40084_41280_+)

2. Phenylpyruvate carboxy-lyase
   3-phenyl-2-oxopropanoate + H+ → phenylacetaldehyde + CO2  (cytosol)

3. Phenylacetaldehyde:NAD+ oxidoreductase
   phenylacetaldehyde + H2O + NAD+ → phenylacetate + NADH + 2 H+  (cytosol)

Genes: bin_145_contig8_11164_11817_+, bin_145_contig8_11753_12304_+, bin_145_contig24_26972_27769_-, bin_145_contig24_26518_27000_-, bin_145_contig19_54432_55652_+, bin_145_contig7_40084_41280_+